vancomycin resistance II in an organism or community that the file does not name
Subsystem of MJR8396C (wtscott31/megasphaera-mjr8396c-gem), a genome-scale metabolic model of an organism or community that the file does not name. It holds 5 reactions and 3 genes.

1. glutamine racemase (rxn00417_c0), EC 5.1.1.10, 5.1.1.1
   L-Glutamine <=> D-Glutamine  (cytosol)
   Genes: KQ958206_1_49 or KQ958209_1_22 or KQ958210_1_53

2. serine racemase (rxn00425_c0), EC 5.1.1.10, 5.1.1.1
   L-Serine <=> D-Serine  (cytosol)
   Genes: KQ958206_1_49 or KQ958209_1_22 or KQ958210_1_53

3. ornithine racemase (rxn00472_c0), EC 5.1.1.10, 5.1.1.1
   Ornithine <=> D-Ornithine  (cytosol)
   Genes: KQ958206_1_49 or KQ958209_1_22 or KQ958210_1_53

4. 2-Amino-3-mercaptopropionic acid racemase (rxn00652_c0), EC 5.1.1.10, 5.1.1.1
   L-Cysteine <=> D-Cysteine  (cytosol)
   Genes: KQ958206_1_49 or KQ958209_1_22 or KQ958210_1_53

5. amino-acid racemase (rxn05955_c0), EC 5.1.1.10, 5.1.1.1
   L-Amino acid <=> D-Amino acid  (cytosol)
   Genes: KQ958206_1_49 or KQ958209_1_22 or KQ958210_1_53

Genes: KQ958206_1_49, KQ958209_1_22, KQ958210_1_53